Cardiolipin Biosynthesis CL(14:0/15:0/16:0/i-21:0) (SMP0199380)

Organism: Homo sapiens
Category: Metabolite Pathway / Metabolic

Description
Cardiolipin (CL) is an important component of the inner mitochondrial membrane where it constitutes about 20% of the total lipid composition. It is essential for the optimal function of numerous enzymes that are involved in mitochondrial energy metabolism (Wikipedia). Cardiolipin biosynthesis occurs mainly in the mitochondria, but there also exists an alternative synthesis route for CDP-diacylglycerol that takes place in the endoplasmic reticulum. This second route may supplement this pathway. All membrane-localized enzymes are coloured dark green in the image. First, dihydroxyacetone phosphate (or glycerone phosphate) from glycolysis is used by the cytosolic enzyme glycerol-3-phosphate dehydrogenase [NAD(+)] to synthesize sn-glycerol 3-phosphate. Second, the mitochondrial outer membrane enzyme glycerol-3-phosphate acyltransferase esterifies an acyl-group to the sn-1 position of sn-glycerol 3-phosphate to form 1-acyl-sn-glycerol 3-phosphate (lysophosphatidic acid or LPA). Third, the enzyme 1-acyl-sn-glycerol-3-phosphate acyltransferase converts LPA into phosphatidic acid (PA or 1,2-diacyl-sn-glycerol 3-phosphate) by esterifying an acyl-group to the sn-2 position of the glycerol backbone. PA is then transferred to the inner mitochondrial membrane to continue cardiolipin synthesis. Fourth, magnesium-dependent phosphatidate cytidylyltransferase catalyzes the conversion of PA into CDP-diacylglycerol. Fifth, CDP-diacylglycerol--glycerol-3-phosphate 3-phosphatidyltransferase synthesizes phosphatidylglycerophosphate (PGP). Sixth, phosphatidylglycerophosphatase and protein-tyrosine phosphatase dephosphorylates PGP to form phosphatidylglycerol (PG). Last, cardiolipin synthase catalyzes the synthesis of cardiolipin by transferring a phosphatidyl group from a second CDP-diacylglycerol to PG. It requires a divalent metal cation cofactor.

Reactions among these elements
1. Dihydroxyacetone phosphate + NADH => Glycerol 3-phosphate + NAD; enzyme: Glycerol-3-phosphate dehydrogenase [NAD(+)], cytoplasmic (GPD1)
2. CDP-DG(14:0/15:0) + Glycerol 3-phosphate => PGP(14:0/15:0) + Cytidine monophosphate; enzyme: CDP-diacylglycerol--glycerol-3-phosphate 3-phosphatidyltransferase, mitochondrial
3. Tetradecanoyl-CoA  + Glycerol 3-phosphate => Coenzyme A + LysoPA(14:0/0:0); enzyme: Glycerol-3-phosphate acyltransferase (GPAM), glycerol-3-phosphate acyltransferase
4. LysoPA(14:0/0:0) + Pentadecanoyl-CoA => Coenzyme A + PA(14:0/15:0); enzyme: 1-Acyl-sn-glycerol-3-phosphate acyltransferase epsilon

Proteins
Glycerol-3-phosphate dehydrogenase [NAD(+)], cytoplasmic (GPD1, P21695); 1-Acyl-sn-glycerol-3-phosphate acyltransferase epsilon (AGPAT5, Q9NUQ2); Phosphatidate cytidylyltransferase 2 (CDS2, O95674); CDP-diacylglycerol--glycerol-3-phosphate 3-phosphatidyltransferase, mitochondrial (PGS1, Q32NB8); Phosphatidylglycerophosphatase and protein-tyrosine phosphatase 1 (PTPMT1, Q8WUK0); Cardiolipin synthase (CRLS1, Q9UJA2); Glycerol-3-phosphate acyltransferase

Genes in the diagram
GPAM

Metabolites
CDP-DG(14:0/15:0); Coenzyme A; Cytidine monophosphate; Cytidine triphosphate; Dihydroxyacetone phosphate; Glycerol 3-phosphate; Hydrogen Ion; LysoPA(14:0/0:0); NAD; NADH; PA(14:0/15:0); Pentadecanoyl-CoA; PG(16:0/16:0); PGP(14:0/15:0); Phosphate; Pyrophosphate; Tetradecanoyl-CoA ; Water

References
PMID 16678169, PMID 21173190, PMID 22409430, PMID 18238778, PMID 16460752, PMID 24549054, PMID 7772607, PMID 14702039, PMID 17974005